Organism: Homo sapiens
Category: Metabolite Pathway / Metabolic

Description:
A triglyceride (TG, triacylglycerol, TAG, or triacylglyceride) is an ester derived from glycerol and three fatty acids. Triglycerides are the main constituents of body fat in humans and other animals, as well as vegetable fat. They are also present in the blood to enable the bidirectional transference of adipose fat and blood glucose from the liver, and are a major component of human skin oils. (Wikipedia) De novo biosynthesis of triglycerides is also known as the phosphatidic acid pathway, and it is mainly associated with the liver and adipose tissue. All membrane-localized enzymes are coloured dark green in the image. First, dihydroxyacetone phosphate (or glycerone phosphate) from glycolysis is used by the cytosolic enzyme glycerol-3-phosphate dehydrogenase [NAD(+)] to synthesize sn-glycerol 3-phosphate. Second, the mitochondrial outer membrane enzyme glycerol-3-phosphate acyltransferase esterifies an acyl-group to the sn-1 position of sn-glycerol 3-phosphate to form 1-acyl-sn-glycerol 3-phosphate (lysophosphatidic acid or LPA). The next three steps are localized to the endoplasmic reticulum membrane. The enzyme 1-acyl-sn-glycerol-3-phosphate acyltransferase converts LPA into phosphatidic acid (1,2-diacyl-sn-glycerol 3-phosphate) by esterifying an acyl-group to the sn-2 position of the glycerol backbone. Next, magnesium-dependent phosphatidate phosphatase catalyzes the conversion of phosphatidic acid into diacylglycerol. Last, the enzyme diacylglycerol O-acyltransferase synthesizes triacylglycerol from diacylglycerol and a fatty acyl-CoA.

Proteins:
Glycerol-3-phosphate acyltransferase 1, mitochondrial (GPAM, Q9HCL2); Glycerol-3-phosphate dehydrogenase [NAD(+)], cytoplasmic (GPD1, P21695); 1-acyl-sn-glycerol-3-phosphate acyltransferase alpha (AGPAT1, Q99943); Diacylglycerol O-acyltransferase 1 (DGAT1, O75907); Phosphatidate phosphatase LPIN1 (LPIN1, Q14693)

Metabolites:
Coenzyme A; DG(24:0/18:4(6Z,9Z,12Z,15Z)/0:0); Dihydroxyacetone phosphate; Docosahexaenoyl-CoA; Glycerol 3-phosphate; Hydrogen Ion; LPA(24:0/0:0); NAD; NADH; PA(24:0/18:4(6Z,9Z,12Z,15Z)); Phosphate; Stearidonoyl-CoA; TG(24:0/18:4(6Z,9Z,12Z,15Z)/22:6(4Z,7Z,10Z,13Z,16Z,19Z)); Tetracosanoyl-CoA; Water

Reactions:
1. NADH + Dihydroxyacetone phosphate + Hydrogen Ion => NAD + Glycerol 3-phosphate; enzyme: Glycerol-3-phosphate dehydrogenase [NAD(+)], cytoplasmic (GPD1)
2. Tetracosanoyl-CoA + Glycerol 3-phosphate => Coenzyme A + LPA(24:0/0:0); enzyme: Glycerol-3-phosphate acyltransferase 1, mitochondrial (GPAM)
3. LPA(24:0/0:0) + Stearidonoyl-CoA => Coenzyme A + PA(24:0/18:4(6Z,9Z,12Z,15Z)); enzyme: 1-acyl-sn-glycerol-3-phosphate acyltransferase alpha (AGPAT1)
4. Water + PA(24:0/18:4(6Z,9Z,12Z,15Z)) => DG(24:0/18:4(6Z,9Z,12Z,15Z)/0:0) + Phosphate; enzyme: Phosphatidate phosphatase LPIN1 (LPIN1)
5. Docosahexaenoyl-CoA + DG(24:0/18:4(6Z,9Z,12Z,15Z)/0:0) => Coenzyme A + TG(24:0/18:4(6Z,9Z,12Z,15Z)/22:6(4Z,7Z,10Z,13Z,16Z,19Z)); enzyme: Diacylglycerol O-acyltransferase 1 (DGAT1)

Linked pathways:
Glycolysis via Dihydroxyacetone phosphate

References:
PMID 18238778, PMID 21873652, PMID 16214399, PMID 8944226, PMID 24549054, PMID 7772607, PMID 14702039, PMID 17974005

Pathway: De Novo Triacylglycerol Biosynthesis TG(24:0/18:4(6Z,9Z,12Z,15Z)/22:6(4Z,7Z,10Z,13Z,16Z,19Z)) (SMP0020554, PW021429)